Lactobacillus jensenii MD IIE-70(2) (Tjmoutinho/Lactobacillus): genome-scale metabolic model of Lactobacillus jensenii
File 1381119.3.xml in the GitHub repository Tjmoutinho/Lactobacillus.

The model has 836 reactions, 894 metabolites and 449 genes. Metabolites by compartment: cytosol 803, extracellular 91.
The model file names no subsystems; reactions are grouped by the subsystem or pathway that their identifiers have in BiGG, VMH, KEGG or MetaCyc, so a group may be only a fragment of its pathway.

Subsystems (reactions, genes):
- Reactions with no subsystem: 237, 193
- Transport: 96, 67
- Exchange and demand reactions: 92, 0
- Purine metabolism: 36, 30
- Pyrimidine metabolism: 36, 34
- Porphyrin and chlorophyll metabolism: 17, 2
- Glycolysis / Gluconeogenesis: 16, 23
- Fatty acid elongation: 13, 2
- Amino sugar and nucleotide sugar metabolism: 12, 14
- Pentose phosphate pathway: 11, 15
- Galactose metabolism: 10, 16
- Starch and sucrose metabolism: 9, 13
- Terpenoid backbone biosynthesis: 9, 13
- Pantothenate and CoA biosynthesis: 8, 3
- Primary bile acid biosynthesis: 8, 3
- Riboflavin metabolism: 8, 6
- Arginine and proline metabolism: 8, 7
- Glycerophospholipid metabolism: 8, 6
- Pyruvate metabolism: 8, 10
- One carbon pool by folate: 8, 7
- Peptidoglycan biosynthesis: 7, 7
- Alanine, aspartate and glutamate metabolism: 7, 9
- Pentose and glucuronate interconversions: 7, 8
- Ubiquinone and other terpenoid-quinone biosynthesis: 7, 1
- Nicotinate and nicotinamide metabolism: 7, 8
- Cysteine and methionine metabolism: 6, 7
- Glycine, serine and threonine metabolism: 6, 12
- Fructose and mannose metabolism: 6, 7
- Anthocyanin biosynthesis: 6, 2
- Thiamine metabolism: 6, 8
- Valine, leucine and isoleucine degradation: 5, 2
- Atrazine degradation: 4, 3
- Retinol metabolism: 4, 4
- Propanoate metabolism: 4, 5
- Benzoate degradation: 3, 2
- alpha-Linolenic acid metabolism: 3, 1
- Fatty Acid Degradation: 3, 5
- Carbon fixation in photosynthetic organisms: 3, 4
- Lysine biosynthesis: 3, 0
- Drug metabolism - cytochrome P450: 3, 3
- Glutathione metabolism: 3, 3
- D-Glutamine and D-glutamate metabolism: 3, 2
- Methane metabolism: 2, 5
- Vitamin B6 metabolism: 2, 1
- Taurine and hypotaurine metabolism: 2, 3
- Phenylalanine metabolism: 2, 3
- Steroid biosynthesis: 2, 1
- Citrate cycle (TCA cycle): 2, 2
- Histidine metabolism: 2, 2
- Phenylalanine, tyrosine and tryptophan biosynthesis: 2, 2
- Ether lipid metabolism: 2, 2
- Chloroalkane and chloroalkene degradation: 2, 3
- Naphthalene degradation: 2, 3
- D-Alanine metabolism: 2, 3
- Glyoxylate and dicarboxylate metabolism: 2, 2
- Carotenoid biosynthesis: 2, 3
- Glycerolipid metabolism: 2, 4
- Tyrosine metabolism: 2, 4
- Folate biosynthesis: 2, 2
- superpathway of chorismate metabolism: 2, 0
- Fatty acid biosynthesis: 2, 0
- (aminomethyl)phosphonate degradation: 1, 1
- beta-Alanine metabolism: 1, 1
- Phosphonate and phosphinate metabolism: 1, 1
- pyruvate fermentation to opines: 1, 1
- poly(ribitol phosphate) wall teichoic acid biosynthesis I (B. subtilis): 1, 2
- Sphingolipid metabolism: 1, 1
- fructan biosynthesis: 1, 2
- glycerol degradation I: 1, 2
- citrate lyase activation: 1, 1
- Clavulanic acid biosynthesis: 1, 1
- acetyl-CoA fermentation to butanoate II: 1, 1
- Synthesis and degradation of ketone bodies: 1, 1
- succinoglycan biosynthesis: 1, 1
- Lysine degradation: 1, 0
- Butanoate metabolism: 1, 1
- Streptomycin biosynthesis: 1, 3
- rubber biosynthesis: 1, 3
- Nitrogen metabolism: 1, 1
- sophoraflavanone G biosynthesis: 1, 2
- heterolactic fermentation: 1, 1
- ATP biosynthesis: 1, 4
- Lipopolysaccharide biosynthesis: 1, 2
- superpathway of methylglyoxal degradation: 1, 2
- aerobic respiration I (cytochrome c): 1, 2
- dibenzothiophene desulfurization: 1, 2
- Geraniol degradation: 1, 1
- Toluene degradation: 1, 1
- Cyanoamino acid metabolism: 1, 1
- Metabolism of xenobiotics by cytochrome P450: 1, 3
- Ascorbate and aldarate metabolism: 1, 2
- Glycosphingolipid biosynthesis - ganglio series: 1, 2
- vicianin bioactivation: 1, 1
- Drug metabolism - other enzymes: 1, 2
- C5-Branched dibasic acid metabolism: 1, 2
- sedoheptulose bisphosphate bypass: 1, 4
- Polyketide sugar unit biosynthesis: 1, 1
- pentose phosphate pathway (oxidative branch) I: 1, 1
- superpathway of pentose and pentitol degradation: 1, 2
- enterobacterial common antigen biosynthesis: 1, 0
- L-isoleucine degradation I: 1, 0
- L-leucine degradation I: 1, 0
- Valine, leucine and isoleucine biosynthesis: 1, 0

Biomass reaction GramPositiveBiomass auto biomass: 41.2914 ATP + 0.00793966 NAD + 0.00793966 NADP + 0.00793966 CoA + 0.00793966 FAD + 0.00793966 Pyridoxal phosphate + 0.00793966 S-Adenosyl-L-methionine + 0.261005 L-Glutamate + 0.00793966 Heme + 0.00793966 Mn2+ + 0.409331 Glycine + 0.00793966 Zn2+ + 0.267561 L-Alanine + 0.0424026 GTP + 0.323695 L-Lysine + 0.148326 L-Aspartate + 0.00793966 GSH + 0.00793966 Sulfate + 0.193398 L-Arginine + 0.0261242 CTP + 0.261005 L-Glutamine + 0.216753 L-Serine + 0.00793966 TPP + 0.00793966 Cu2+ + 0.113498 L-Methionine + 0.0282247 UTP + 0.00793966 Ca2+ + 0.0544956 L-Tryptophan + 0.176189 L-Phenylalanine + 41.257 H+ + 0.11104 L-Tyrosine + 0.056954 L-Cysteine + 0.00793966 Tetrahydrofolate + 0.00793966 Cl- + 0.34746 L-Leucine + 0.0176587 dATP + 0.00793966 Putrescine + 0.0819482 L-Histidine + 0.161028 L-Proline + 0.148326 L-Asparagine + 0.00793966 Co2+ + 0.307716 L-Valine + 0.186842 L-Threonine + 0.00793966 Calomide + 0.00793966 10-Formyltetrahydrofolate + 0.00793966 K+ + 0.00793966 Riboflavin + 0.00921907 dGTP + 0.00793966 Mg + 0.00793966 Spermidine + 0.270429 L-Isoleucine + 0.00793966 5-Methyltetrahydrofolate + 0.00921907 dCTP + 0.0176587 TTP + 0.00793966 Siroheme + 0.00180606 Bactoprenyl diphosphate + 0.00793966 Fe2+ + 0.00793966 fe3 + 0.00180606 tcam + 0.00793966 ACP + 0.00793966 2-Demethylmenaquinone 8 + 0.00793966 Menaquinone 8 + 0.00858713 phosphatidylethanolamine dioctadecanoyl + 0.00858713 Phosphatidylglycerol dioctadecanoyl + 0.00793966 Ubiquinone-8 + 0.00180606 Peptidoglycan polymer (n subunits) + 0.00180606 glycerol teichoic acid (n=45), linked, unsubstituted + 0.00180606 glycerol teichoic acid (n=45), linked, D-ala substituted + 0.00180606 glycerol teichoic acid (n=45), linked, glucose substituted + 0.00858713 Diisoheptadecanoylphosphatidylethanolamine + 0.00858713 Dianteisoheptadecanoylphosphatidylethanolamine + 0.00858713 Diisoheptadecanoylphosphatidylglycerol + 0.00858713 Dianteisoheptadecanoylphosphatidylglycerol + 0.00180606 Stearoyllipoteichoic acid (n=24), linked, unsubstituted + 0.00180606 Isoheptadecanoyllipoteichoic acid (n=24), linked, unsubstituted + 0.00180606 Anteisoheptadecanoyllipoteichoic acid (n=24), linked, unsubstituted + 0.00180606 Stearoyllipoteichoic acid (n=24), linked, glucose substituted + 0.00180606 Isoheptadecanoyllipoteichoic acid (n=24), linked, glucose substituted + 0.00180606 Anteisoheptadecanoyllipoteichoic acid (n=24), linked, glucose substituted + 0.00180606 Stearoyllipoteichoic acid (n=24), linked, N-acetyl-D-glucosamine + 0.00180606 Isoheptadecanoyllipoteichoic acid (n=24), linked, N-acetyl-D-glucosamine + 0.00180606 Anteisoheptadecanoyllipoteichoic acid (n=24), linked, N-acetyl-D-glucosamine + 0.00180606 Stearoyllipoteichoic acid (n=24), linked, D-alanine substituted + 0.00180606 Isoheptadecanoyllipoteichoic acid (n=24), linked, D-alanine substituted + 0.00180606 Anteisoheptadecanoyllipoteichoic acid (n=24), linked, D-alanine substituted + 0.00858713 Stearoylcardiolipin (B. subtilis) + 0.00858713 Isoheptadecanoylcardiolipin (B. subtilis) + 0.00858713 Anteisoheptadecanoylcardiolipin (B. subtilis) + Protein biosynthesis + DNA replication + RNA transcription => 45.354 H2O + 41.257 ADP + 41.2491 Phosphate + 0.184902 PPi + 0.00793966 Dimethylbenzimidazole + 0.00793966 Cobinamide + Biomass + 0.00793966 apo-ACP + 0.00722423 Peptidoglycan polymer (n-1 subunits)